EMBL GEMs Rubeoparvulum massiliense mt6: Murein Recycling
Organism: Rubeoparvulum massiliense mt6
13 reactions and 6 genes.
The model file names no subsystems; reactions are grouped by the subsystem or pathway that their identifiers have in BiGG, VMH, KEGG or MetaCyc, so a group may be only a fragment of its pathway.

1. Murein D,D-endopeptidase (murein5px4p) (periplasm)
   H2O + Two disacharide linked murein units, pentapeptide crosslinked tetrapeptide (A2pm->D-ala) (middle of chain) → Two linked disacharide pentapeptide and tetrapeptide murein units (uncrosslinked, middle of chain)  (periplasm)
   Genes: WP_048602069.1

2. Murein D,D-endopeptidase (murein4px4px4p) (periplasm)
   H2O + Three disacharide linked murein units (tetrapeptide crosslinked tetrapeptide (A2pm->D-ala) & tetrapeptide corsslinked tetrapeptide (A2pm->D-ala)) (middle of chain) → Three disacharide linked murein units (tetrapeptide crosslinked tetrapeptide (A2pm->D-ala), one uncrosslinked tetrapaptide) (middle of chain)  (periplasm)
   Genes: WP_048602069.1

3. Murein lytic transglycosylase (murein4px4p4p) (periplasm)
   Three disacharide linked murein units (tetrapeptide crosslinked tetrapeptide (A2pm->D-ala), one uncrosslinked tetrapaptide) (middle of chain) → N-Acetyl-D-glucosamine(anhydrous)N-Acetylmuramyl-tetrapeptide + Two disacharide linked murein units, tetrapeptide corsslinked tetrapeptide (A2pm->D-ala) (middle of chain)  (periplasm)
   Genes: WP_048600580.1

4. N-Acetyl-D-glucosamine(anhydrous)N-Acetylmuramyl-tetrapeptide L,D-carboxypeptidase (periplasmic)
   N-Acetyl-D-glucosamine(anhydrous)N-Acetylmuramyl-tetrapeptide + H2O → D-Alanine + N-Acetyl-D-glucosamine(anhydrous)N-Acetylmuramyl-tripeptide  (periplasm)

5. N-Acetyl-D-glucosamine(anhydrous)N-Acetylmuramyl-tripeptide amidase (periplasm)
   N-Acetyl-D-glucosamine(anhydrous)N-Acetylmuramyl-tripeptide + H2O → L-alanine-D-glutamate-meso-2,6-diaminoheptanedioate + N-Acetyl-D-glucosamine(anhydrous)N-Acetylmuramic acid  (periplasm)

6. Tripeptide (LalaDgluMdap) transport via ABC system (periplasm)
   ATP [cytosol] + H2O [cytosol] + L-alanine-D-glutamate-meso-2,6-diaminoheptanedioate [periplasm] → L-alanine-D-glutamate-meso-2,6-diaminoheptanedioate [cytosol] + ADP [cytosol] + H+ [cytosol] + Phosphate [cytosol]

7. L-alanyl-gamma-D-glutamyl-meso-diaminopimelate hydrolase
   L-alanine-D-glutamate-meso-2,6-diaminoheptanedioate + H2O → Meso-2,6-Diaminoheptanedioate + L-alanine-D-glutamate  (cytosol)

8. L-alanyl-gamma-glutamate epimerase, EC 5.1.1.20
   L-alanine-D-glutamate ⇌ L-alanine-L-glutamate  (cytosol)

9. L-alanyl-gamma-L-glutamate peptidase, EC 3.4.13.18
   L-alanine-L-glutamate + H2O → L-Alanine + L-Glutamate  (cytosol)
   Genes: WP_048602225.1

10. Murein D,D-endopeptidase (murein4px4p) (periplasm)
   H2O + Two disacharide linked murein units, tetrapeptide corsslinked tetrapeptide (A2pm->D-ala) (middle of chain) → Two linked disacharide tetrapeptide murein units (uncrosslinked, middle of chain)  (periplasm)
   Genes: WP_048602069.1

11. Murein lytic transglycosylase (murein4p4p) (periplasm)
   Two linked disacharide tetrapeptide murein units (uncrosslinked, middle of chain) → 2 N-Acetyl-D-glucosamine(anhydrous)N-Acetylmuramyl-tetrapeptide  (periplasm)
   Genes: WP_048600580.1

12. Murein L,D-endopeptidase (murein5px3p) (periplasm)
   H2O + Two disacharide linked murein units, pentapeptide corsslinked tripeptide (A2pm->A2pm) (middle of chain) → Two linked disacharide pentapeptide and tripeptide murein units (uncrosslinked, middle of chain)  (periplasm)
   Genes: WP_048601623.1 or WP_082147035.1 or WP_082147087.1

13. Murein lytic transglycosylase (murein4p3p) (periplasm)
   Two linked disacharide tetrapeptide and tripeptide murein units (uncrosslinked, middle of chain) → N-Acetyl-D-glucosamine(anhydrous)N-Acetylmuramyl-tripeptide + N-Acetyl-D-glucosamine(anhydrous)N-Acetylmuramyl-tetrapeptide  (periplasm)
   Genes: WP_048600580.1